# Cardiolipin Biosynthesis CL(8:0/i-12:0/a-15:0/21:0) (SMP0429225)

Organism: Mus musculus
Category: Metabolite Pathway / Metabolic

## Description
Cardiolipin (CL) is an important component of the inner mitochondrial membrane where it constitutes about 20% of the total lipid composition. It is essential for the optimal function of numerous enzymes that are involved in mitochondrial energy metabolism (Wikipedia). Cardiolipin biosynthesis occurs mainly in the mitochondria, but there also exists an alternative synthesis route for CDP-diacylglycerol that takes place in the endoplasmic reticulum. This second route may supplement this pathway. All membrane-localized enzymes are coloured dark green in the image. First, dihydroxyacetone phosphate (or glycerone phosphate) from glycolysis is used by the cytosolic enzyme glycerol-3-phosphate dehydrogenase [NAD(+)] to synthesize sn-glycerol 3-phosphate. Second, the mitochondrial outer membrane enzyme glycerol-3-phosphate acyltransferase esterifies an acyl-group to the sn-1 position of sn-glycerol 3-phosphate to form 1-acyl-sn-glycerol 3-phosphate (lysophosphatidic acid or LPA). Third, the enzyme 1-acyl-sn-glycerol-3-phosphate acyltransferase converts LPA into phosphatidic acid (PA or 1,2-diacyl-sn-glycerol 3-phosphate) by esterifying an acyl-group to the sn-2 position of the glycerol backbone. PA is then transferred to the inner mitochondrial membrane to continue cardiolipin synthesis. Fourth, magnesium-dependent phosphatidate cytidylyltransferase catalyzes the conversion of PA into CDP-diacylglycerol. Fifth, CDP-diacylglycerol--glycerol-3-phosphate 3-phosphatidyltransferase synthesizes phosphatidylglycerophosphate (PGP). Sixth, phosphatidylglycerophosphatase and protein-tyrosine phosphatase dephosphorylates PGP to form phosphatidylglycerol (PG). Last, cardiolipin synthase catalyzes the synthesis of cardiolipin by transferring a phosphatidyl group from a second CDP-diacylglycerol to PG. It requires a divalent metal cation cofactor.

## Proteins
Glycerol-3-phosphate dehydrogenase [NAD(+)], cytoplasmic (Gpd1, P13707); Glycerol-3-phosphate dehydrogenase [NAD(+)], cytoplasmic (Gpd1, Q5DTS5); 1-Acyl-sn-glycerol-3-phosphate acyltransferase epsilon (Agpat5, Q9D1E8); 1-acyl-sn-glycerol-3-phosphate acyltransferase epsilon (Agpat5, Q8CGN6); Phosphatidate cytidylyltransferase 2 (Cds2, Q99L43); Phosphatidate cytidylyltransferase 2 (Cds2, Q6NSU1); CDP-diacylglycerol--glycerol-3-phosphate 3-phosphatidyltransferase, mitochondrial (Pgs1, Q8BHF7); CDP-diacylglycerol--glycerol-3-phosphate 3-phosphatidyltransferase, mitochondrial (Pgs1, Q8R4R7); Phosphatidylglycerophosphatase and protein-tyrosine phosphatase 1 (Ptpmt1, Q66GT5); Phosphatidylglycerophosphatase and protein-tyrosine phosphatase 1 (Ptpmt1, Q9D622); Glycerol-3-phosphate acyltransferase; Cardiolipin synthase

## Genes in the diagram
Gpam, Crls1

## Metabolites
Coenzyme A; Cytidine monophosphate; Cytidine triphosphate; Dihydroxyacetone phosphate; Glycerol 3-phosphate; Hydrogen Ion; Isododecanoyl-CoA; LysoPA(8:0/0:0); NAD; NADH; Octanoyl-CoA; PA(8:0/i-12:0); PG(16:0/16:0); Phosphate; Pyrophosphate; Water

## Reactions among these elements
1. Dihydroxyacetone phosphate + NADH => Glycerol 3-phosphate + NAD; catalysed by Glycerol-3-phosphate dehydrogenase [NAD(+)], cytoplasmic (Gpd1)
2. Octanoyl-CoA + Glycerol 3-phosphate => Coenzyme A + LysoPA(8:0/0:0); catalysed by Glycerol-3-phosphate acyltransferase (Gpam)
3. LysoPA(8:0/0:0) + Isododecanoyl-CoA => Coenzyme A + PA(8:0/i-12:0); catalysed by 1-Acyl-sn-glycerol-3-phosphate acyltransferase epsilon

## References
PMID 3027100, PMID 3755721, PMID 3015943, PMID 1721057, PMID 16682971, PMID 16141072